AGORA2 Aggregatibacter aphrophilus W10433: Methionine and cysteine metabolism
Organism: Aggregatibacter aphrophilus W10433
21 reactions and 14 genes.

reaction | equation | compartment | EC | gene rule | PMID
Methyltransferase | 5 Methyltetrahydropteroyltri L glutamate + S-Adenosyl-L-homocysteine + H+ <=> S-Adenosyl-L-methionine + Tetrahydropteroyltri L glutamate | cytosol | 2.1.1.- | Aggregatibacter_aphrophilus_W10433__.RAST.CDS.1283 | -
S-adenosylhomocysteine nucleosidase reversible | S-Adenosyl-L-homocysteine + H2O <=> Adenine + S-Ribosyl-L-homocysteine | cytosol | 3.2.2.9 | Aggregatibacter_aphrophilus_W10433__.RAST.CDS.1998 and Aggregatibacter_aphrophilus_W10433__.RAST.CDS.1998 | -
S-ribosylhomocysteine cleavage enzyme | S-Ribosyl-L-homocysteine => 4,5-dihydroxy-2,3-pentanedione + L-homocysteine | cytosol | 4.4.1.21 | Aggregatibacter_aphrophilus_W10433__.RAST.CDS.434 | -
O-Acetyl-L-homoserine acetate-lyase | O-Acetyl-L-homoserine + Reduced thioredoxin + thiosulfate(2-) <=> Acetate + H+ + L-homocysteine + Sulfite + Oxidized thioredoxin | cytosol | 2.5.1.49 | Aggregatibacter_aphrophilus_W10433__.RAST.CDS.422 | -
cysteine synthase (Thiosulfate) | O-Acetyl-L-serine + Reduced thioredoxin + thiosulfate(2-) <=> Acetate + L-cysteine + H+ + Sulfite + Oxidized thioredoxin | cytosol | 2.5.1.47 | Aggregatibacter_aphrophilus_W10433__.RAST.CDS.870 | -
Cysteine Desulfhydrase | L-cysteine + H2O => Hydrogen sulfide + Ammonium + Pyruvate | cytosol | 4.4.1.1 | Aggregatibacter_aphrophilus_W10433__.RAST.CDS.1856 | -
O-acetylhomoserine (thiol)-lyase | O-Acetyl-L-homoserine + Hydrogen sulfide => Acetate + H+ + L-homocysteine | cytosol | 2.5.1.49 | Aggregatibacter_aphrophilus_W10433__.RAST.CDS.422 | -
5-MethyltetrahydrofolateL-homocysteine S-methyltransferase | 5-Methyltetrahydrofolate + L-homocysteine <=> H+ + L-methionine + 5,6,7,8-Tetrahydrofolate | cytosol | 2.1.1.13 | Aggregatibacter_aphrophilus_W10433__.RAST.CDS.1538 | -
Methionine Adenosyltransferase | ATP + H2O + L-methionine => S-Adenosyl-L-methionine + phosphate + Diphosphate | cytosol | 2.5.1.6 | Aggregatibacter_aphrophilus_W10433__.RAST.CDS.909 | -
L-methionine-S-oxide reductase, reversible | L-Methionine Sulfoxide + Reduced thioredoxin <=> H2O + L-methionine + Oxidized thioredoxin | cytosol | 1.8.4.13, 1.8.4.14 | Aggregatibacter_aphrophilus_W10433__.RAST.CDS.1567 | -
5 methyltetrahydropteroyltriglutamate homocysteine S methyltransferase | 5 Methyltetrahydropteroyltri L glutamate + L-homocysteine => L-methionine + Tetrahydropteroyltri L glutamate | cytosol | 2.1.1.14 | Aggregatibacter_aphrophilus_W10433__.RAST.CDS.1283 | -
cysteine synthase | O-Acetyl-L-serine + Hydrogen sulfide => Acetate + L-cysteine + H+ | cytosol | 2.5.1.47 | Aggregatibacter_aphrophilus_W10433__.RAST.CDS.870 | -
O-Acetyl-L-homoserine succinate-lyase (adding cysteine) | O-Acetyl-L-homoserine + L-cysteine => Acetate + L-cystathionine + H+ | cytosol | 2.5.1.48 | Aggregatibacter_aphrophilus_W10433__.RAST.CDS.2209 | -
cystathionine b-lyase | L-cystathionine + H2O => L-homocysteine + Ammonium + Pyruvate | cytosol | 4.4.1.8 | Aggregatibacter_aphrophilus_W10433__.RAST.CDS.1856 | -
O-succinylhomoserine lyase reversible | L-cysteine + O-Succinyl-L-homoserine <=> L-cystathionine + H+ + Succinate | cytosol | 4.2.99.9 | Aggregatibacter_aphrophilus_W10433__.RAST.CDS.2209 | -
O-succinylhomoserine lyase (H2S), irreversible | Hydrogen sulfide + O-Succinyl-L-homoserine => H+ + L-homocysteine + Succinate | cytosol | 4.2.99.9 | Aggregatibacter_aphrophilus_W10433__.RAST.CDS.422 | -
homoserine O-trans-acetylase | Acetyl-CoA + L-homoserine <=> O-Acetyl-L-homoserine + CoA | cytosol | 2.3.1.31 | Aggregatibacter_aphrophilus_W10433__.RAST.CDS.1741 | -
RE3009C | Phosphoadenosine phosphosulfate + Reduced thioredoxin => 2 H+ + adenosine 3,5-bismonophosphate(4-) + Sulfite + Oxidized thioredoxin | cytosol | - | Aggregatibacter_aphrophilus_W10433__.RAST.CDS.1241 and Aggregatibacter_aphrophilus_W10433__.RAST.CDS.1241 | -
Serine acetyltransferase (EC 2.3.1.30) | Acetyl-CoA + L-serine => O-Acetyl-L-serine + CoA | cytosol | 2.3.1.30 | Aggregatibacter_aphrophilus_W10433__.RAST.CDS.503 | -
O-succinylhomoserine lyase (elimination) | H2O + O-Succinyl-L-homoserine => 2-Oxobutanoate + H+ + Ammonium + Succinate | cytosol | - | Aggregatibacter_aphrophilus_W10433__.RAST.CDS.2209 | -
L-Serine Ammonia-Lyase Ec:4.3.1.17 | L-serine => Ammonium + Pyruvate | cytosol | 4.3.1.17 | Aggregatibacter_aphrophilus_W10433__.RAST.CDS.912 and Aggregatibacter_aphrophilus_W10433__.RAST.CDS.912 | -

Genes: Aggregatibacter_aphrophilus_W10433__.RAST.CDS.1283, Aggregatibacter_aphrophilus_W10433__.RAST.CDS.1998, Aggregatibacter_aphrophilus_W10433__.RAST.CDS.422, Aggregatibacter_aphrophilus_W10433__.RAST.CDS.1856, Aggregatibacter_aphrophilus_W10433__.RAST.CDS.870, Aggregatibacter_aphrophilus_W10433__.RAST.CDS.1741, Aggregatibacter_aphrophilus_W10433__.RAST.CDS.909, Aggregatibacter_aphrophilus_W10433__.RAST.CDS.2209, Aggregatibacter_aphrophilus_W10433__.RAST.CDS.1567, Aggregatibacter_aphrophilus_W10433__.RAST.CDS.1538, Aggregatibacter_aphrophilus_W10433__.RAST.CDS.1241, Aggregatibacter_aphrophilus_W10433__.RAST.CDS.434, Aggregatibacter_aphrophilus_W10433__.RAST.CDS.503, Aggregatibacter_aphrophilus_W10433__.RAST.CDS.912